A KEGG organism pathway
Organism: Gemella sp. ND 6198 (Prokaryotes > Bacteria > Bacilli > Gemella)
Projected from a reference pathway through KEGG orthologs, so not all of it need apply to this organism.
Only part of this genome's gene assignments is listed here.

Reaction sequence 1
1) Pyruvate + Thiamin diphosphate => 2-(alpha-Hydroxyethyl)thiamine diphosphate. Pyruvate + Thiamin diphosphate <=> 2-(alpha-Hydroxyethyl)thiamine diphosphate + CO2 (R00014, EC 1.2.4.1). Catalysed by pyruvate dehydrogenase E1 component subunit alpha: CG018_01250, pdhA (CG018_06920); pyruvate dehydrogenase E1 component subunit beta: CG018_01245, CG018_06925.
2) 2-(alpha-Hydroxyethyl)thiamine diphosphate + Enzyme N6-(lipoyl)lysine <=> [Dihydrolipoyllysine-residue acetyltransferase] S-acetyldihydrolipoyllysine + Thiamin diphosphate (R03270, EC 1.2.4.1). Catalysed by pyruvate dehydrogenase E1 component subunit alpha: CG018_01250, pdhA; pyruvate dehydrogenase E1 component subunit beta: CG018_01245, CG018_06925.
3) [Dihydrolipoyllysine-residue acetyltransferase] S-acetyldihydrolipoyllysine => Acetyl-CoA + Enzyme N6-(dihydrolipoyl)lysine. Acetyl-CoA + Enzyme N6-(dihydrolipoyl)lysine <=> CoA + [Dihydrolipoyllysine-residue acetyltransferase] S-acetyldihydrolipoyllysine (R02569, EC 2.3.1.12). Catalysed by pyruvate dehydrogenase E2 component (dihydrolipoyllysine-residue acetyltransferase): CG018_01240, CG018_06930.
* Alternative to steps 1-3: Pyruvate => Acetyl-CoA. Pyruvate + CoA + NAD+ <=> Acetyl-CoA + CO2 + NADH + H+ (R00209, EC 1.2.1.104). Catalysed by pyruvate dehydrogenase E1 component subunit alpha: CG018_01250, pdhA; pyruvate dehydrogenase E1 component subunit beta: CG018_01245, CG018_06925; dihydrolipoyl dehydrogenase: lpdA (CG018_01235), lpdA (CG018_06935); pyruvate dehydrogenase E2 component (dihydrolipoyllysine-residue acetyltransferase): CG018_01240, CG018_06930.
4) Enzyme N6-(dihydrolipoyl)lysine <=> Enzyme N6-(lipoyl)lysine. Enzyme N6-(dihydrolipoyl)lysine + NAD+ <=> Enzyme N6-(lipoyl)lysine + NADH + H+ (R07618, EC 1.8.1.4). Catalysed by dihydrolipoyl dehydrogenase: lpdA.

Further reactions
* Dihydrolipoylprotein => Enzyme N6-(dihydrolipoyl)lysine. Dihydrolipoylprotein + Lipoyl-carrier protein E2 <=> Glycine cleavage system H + Enzyme N6-(dihydrolipoyl)lysine (R12432, EC 2.3.1.204). Catalysed by lipoyl-[GcvH]:protein N-lipoyltransferase: CG018_06955.
* Dihydrolipoylprotein <=> Lipoylprotein. Dihydrolipoylprotein + NAD+ <=> Lipoylprotein + NADH + H+ (R03815, EC 1.8.1.4). Catalysed by dihydrolipoyl dehydrogenase: lpdA.
* (R)-Lipoate => Lipoyl-AMP. ATP + (R)-Lipoate <=> Diphosphate + Lipoyl-AMP (R07770, EC 6.3.1.20). Catalysed by lipoate---protein ligase: CG018_00450.
* Octanoic acid => [Lipoyl-carrier protein E2]-N6-octanoyl-L-lysine. ATP + Octanoic acid + Lipoyl-carrier protein E2 <=> [Lipoyl-carrier protein E2]-N6-octanoyl-L-lysine + AMP + Diphosphate (R12429, EC 6.3.1.20). Catalysed by lipoate---protein ligase: CG018_00450.
* (R)-Lipoate => Lipoylprotein. ATP + (R)-Lipoate + Glycine cleavage system H <=> Lipoylprotein + AMP + Diphosphate (R12433, EC 6.3.1.20). Catalysed by lipoate---protein ligase: CG018_00450.
* Dihydrolipoate => Dihydrolipoyl-AMP. ATP + Dihydrolipoate <=> Dihydrolipoyl-AMP + Diphosphate (R12434). Catalysed by lipoate---protein ligase: CG018_00450.
* (R)-Lipoate => Enzyme N6-(lipoyl)lysine. ATP + (R)-Lipoate + Lipoyl-carrier protein E2 <=> Enzyme N6-(lipoyl)lysine + AMP + Diphosphate (R12449, EC 6.3.1.20). Catalysed by lipoate---protein ligase: CG018_00450.

The pathway described above: Lipoic acid metabolism - Gemella sp. ND 6198
KEGG pathway geq00785
Class: Metabolism > Metabolism of cofactors and vitamins

Modules complete in this genome
* Pyruvate oxidation, pyruvate => acetyl-CoA (M00307)
